Cardiolipin Biosynthesis CL(11:0/11:0/12:0/20:0) (PW184152)

Organism: Homo sapiens
Category: Metabolic

Summary
Cardiolipin (CL) is an important component of the inner mitochondrial membrane where it constitutes about 20% of the total lipid composition. It is essential for the optimal function of numerous enzymes that are involved in mitochondrial energy metabolism (Wikipedia). Cardiolipin biosynthesis occurs mainly in the mitochondria, but there also exists an alternative synthesis route for CDP-diacylglycerol that takes place in the endoplasmic reticulum. This second route may supplement this pathway. All membrane-localized enzymes are coloured dark green in the image. First, dihydroxyacetone phosphate (or glycerone phosphate) from glycolysis is used by the cytosolic enzyme glycerol-3-phosphate dehydrogenase [NAD(+)] to synthesize sn-glycerol 3-phosphate. Second, the mitochondrial outer membrane enzyme glycerol-3-phosphate acyltransferase esterifies an acyl-group to the sn-1 position of sn-glycerol 3-phosphate to form 1-acyl-sn-glycerol 3-phosphate (lysophosphatidic acid or LPA). Third, the enzyme 1-acyl-sn-glycerol-3-phosphate acyltransferase converts LPA into phosphatidic acid (PA or 1,2-diacyl-sn-glycerol 3-phosphate) by esterifying an acyl-group to the sn-2 position of the glycerol backbone. PA is then transferred to the inner mitochondrial membrane to continue cardiolipin synthesis. Fourth, magnesium-dependent phosphatidate cytidylyltransferase catalyzes the conversion of PA into CDP-diacylglycerol. Fifth, CDP-diacylglycerol--glycerol-3-phosphate 3-phosphatidyltransferase synthesizes phosphatidylglycerophosphate (PGP). Sixth, phosphatidylglycerophosphatase and protein-tyrosine phosphatase dephosphorylates PGP to form phosphatidylglycerol (PG). Last, cardiolipin synthase catalyzes the synthesis of cardiolipin by transferring a phosphatidyl group from a second CDP-diacylglycerol to PG. It requires a divalent metal cation cofactor.

Proteins
Glycerol-3-phosphate dehydrogenase [NAD(+)], cytoplasmic (GPD1, P21695); 1-Acyl-sn-glycerol-3-phosphate acyltransferase epsilon (AGPAT5, Q9NUQ2); Phosphatidate cytidylyltransferase 2 (CDS2, O95674); CDP-diacylglycerol--glycerol-3-phosphate 3-phosphatidyltransferase, mitochondrial (PGS1, Q32NB8); Phosphatidylglycerophosphatase and protein-tyrosine phosphatase 1 (PTPMT1, Q8WUK0); Cardiolipin synthase (CRLS1, Q9UJA2); Glycerol-3-phosphate acyltransferase

Genes in the diagram
GPAM

Metabolites
CDP-DG(12:0/20:0); Coenzyme A; Cytidine monophosphate; Cytidine triphosphate; Dihydroxyacetone phosphate; Glycerol 3-phosphate; Hydrogen Ion; NAD; NADH; PG(16:0/16:0); Phosphate; Pyrophosphate; Undecanoyl-CoA; Water

Reactions among these elements
1. Dihydroxyacetone phosphate + NADH => Glycerol 3-phosphate + NAD; catalysed by Glycerol-3-phosphate dehydrogenase [NAD(+)], cytoplasmic (GPD1)

References
PMID 16678169, PMID 21173190, PMID 22409430, PMID 18238778, PMID 16460752